# Integrated stress response (ISR) signaling pathway - Ralstonia pseudosolanacearum RS 476
KEGG pathway rpu04156
Organism: Ralstonia pseudosolanacearum RS 476 (Prokaryotes > Bacteria > Betaproteobacteria > Ralstonia)
Derived from the reference map by orthology, which does not show that the pathway is active here.
Only part of this genome's gene assignments is listed here.
Class: Cellular Processes > Cell growth and death

Genes
- CDC45_13415: molecular chaperone DnaK [K04043]
- groL (CDC45_03325): molecular chaperone GroEL [K04077; EC 5.6.1.7]
- CDC45_05065: molecular chaperone HtpG [K04079]
- CDC45_04035: gamma-glutamylcyclotransferase [K07232; EC 4.3.2.7]
